AGORA2 Salmonella enterica subsp enterica serovar Enteritidis str SE8a: Glycerophospholipid metabolism (part 2 of 2)
Organism: Salmonella enterica subsp enterica serovar Enteritidis str SE8a
203 reactions and 68 genes.

reaction | equation | compartment | EC | gene rule | PMID
PSDAI17: anteisoheptadecanoyl-phosphatidylserine decarboxylase | H+ + Phosphatidylserine (14-methyl-hexadecanoyl, anteiso-C17) => CO2 + Phosphatidylethanolamine (14-methyl-hexadecanoyl, anteiso-C17) | cytosol | 4.1.1.65 | SEE8A_RS25385 | -
G3PATI14: isotetradecanoyl-glycerol-3-phosphate O-acyltransferase | Glycerol 3-phosphate + H+ + fa1coa,Iso-C14:0 CoA Isotetradecanoyl-CoA => 1-isotetradecanoyl-sn-glycerol 3-phosphate (12-methyl-tridecanoyl, iso-C14) + CoA | cytosol | 2.3.1.15 | (SEE8A_RS29390 or WP_001272784.1) or (SEE8A_RS33860 and SEE8A_RS31745) | -
ACOAAGPATI14: isotetradecanoyl-1-acylglycerol-3-phosphate O-acyltransferase | 1-isotetradecanoyl-sn-glycerol 3-phosphate (12-methyl-tridecanoyl, iso-C14) + fa1coa,Iso-C14:0 CoA Isotetradecanoyl-CoA => CoA + H+ + 1,2-diisotetradecanoyl-sn-glycerol 3-phosphate (12-methyl-tridecanoyl, iso-C14) | cytosol | 2.3.1.51 | WP_000965730.1 or SEE8A_RS33695 | -
DASYNI14: isotetradecanoyl-phosphatidate cytidylyltransferase | CTP + H+ + 1,2-diisotetradecanoyl-sn-glycerol 3-phosphate (12-methyl-tridecanoyl, iso-C14) => CDP-1,2-diisotetradecanoylglycerol (12-methyl-tridecanoyl, iso-C14) + Diphosphate | cytosol | 2.7.7.41 | WP_000922422.1 or SEE8A_RS35580 | -
PGSAI14: isotetradecanoyl-CDPdiacylglycerolsn-glycerol-3-phosphate 3-phosphatidyltransferase | CDP-1,2-diisotetradecanoylglycerol (12-methyl-tridecanoyl, iso-C14) + Glycerol 3-phosphate => CMP + H+ + Phosphatidylglycerophosphate (12-methyltridecanoyl, iso-C14) | cytosol | 2.7.8.5 | SEE8A_RS30680 or WP_001160192.1 | -
PGPPI14: isotetradecanoyl-Phosphatidylglycerophosphate phosphohydrolase | H2O + Phosphatidylglycerophosphate (12-methyltridecanoyl, iso-C14) => Phosphatidylglycerol (12-methyltridecanoyl, iso-C14) + phosphate | cytosol | 3.1.3.27 | (SEE8A_RS31345 or WP_000154063.1) or (SEE8A_RS41640 or WP_000948651.1) | -
PSSAI14: isotetradecanoyl-CDPdiacylglycerol-serine O-phosphatidyltransferase | CDP-1,2-diisotetradecanoylglycerol (12-methyl-tridecanoyl, iso-C14) + L-serine => CMP + H+ + Phosphatidylserine (12-methyl-tridecanoyl, iso-C14) | cytosol | 2.7.8.8 | SEE8A_RS31020 | -
PSDI14: isotetradecanoyl-phosphatidylserine decarboxylase | H+ + Phosphatidylserine (12-methyl-tridecanoyl, iso-C14) => CO2 + Phosphatidylethanolamine (12-methyl-tridecanoyl, iso-C14) | cytosol | 4.1.1.65 | SEE8A_RS25385 | -
G3PATI15: isopentadecanoyl-glycerol-3-phosphate O-acyltransferase | Glycerol 3-phosphate + H+ + fa3coa,Iso-C15:0 CoA Isopentadecanoyl-CoA => 1-isopentadecanoyl-sn-glycerol 3-phosphate (13-methyl-tetradecanoyl, iso-C15) + CoA | cytosol | 2.3.1.15 | (SEE8A_RS29390 or WP_001272784.1) or (SEE8A_RS33860 and SEE8A_RS31745) | -
ACOAAGPATI15: isopentadecanoyl-1-acylglycerol-3-phosphate O-acyltransferase | 1-isopentadecanoyl-sn-glycerol 3-phosphate (13-methyl-tetradecanoyl, iso-C15) + fa3coa,Iso-C15:0 CoA Isopentadecanoyl-CoA => CoA + H+ + 1,2-diisopentadecanoyl-sn-glycerol 3-phosphate (13-methyl-tetradecanoyl, iso-C15) | cytosol | 2.3.1.51 | SEE8A_RS33695 or WP_000965730.1 | -
DASYNI15: isopentadecanoyl-phosphatidate cytidylyltransferase | CTP + H+ + 1,2-diisopentadecanoyl-sn-glycerol 3-phosphate (13-methyl-tetradecanoyl, iso-C15) => CDP-1,2-diisopentadecanoylglycerol (13-methyl-tetradecanoyl, iso-C15) + Diphosphate | cytosol | 2.7.7.41 | WP_000922422.1 or SEE8A_RS35580 | -
PGSAI15: isopentadecanoyl-CDPdiacylglycerolsn-glycerol-3-phosphate 3-phosphatidyltransferase | CDP-1,2-diisopentadecanoylglycerol (13-methyl-tetradecanoyl, iso-C15) + Glycerol 3-phosphate => CMP + H+ + Phosphatidylglycerophosphate (13-methyltetradecanoyl, iso-C15) | cytosol | 2.7.8.5 | SEE8A_RS30680 or WP_001160192.1 | -
PGPPI15: isopentadecanoyl-Phosphatidylglycerophosphate phosphohydrolase | H2O + Phosphatidylglycerophosphate (13-methyltetradecanoyl, iso-C15) => Phosphatidylglycerol (13-methyltetradecanoyl, iso-C15) + phosphate | cytosol | 3.1.3.27 | (SEE8A_RS31345 or WP_000154063.1) or (WP_000948651.1 or SEE8A_RS41640) | -
PSSAI15: isopentadecanoyl-CDPdiacylglycerol-serine O-phosphatidyltransferase | CDP-1,2-diisopentadecanoylglycerol (13-methyl-tetradecanoyl, iso-C15) + L-serine => CMP + H+ + Phosphatidylserine (13-methyl-tetradecanoyl, iso-C15) | cytosol | 2.7.8.8 | SEE8A_RS31020 | -
PSDI15: isopentadecanoyl-phosphatidylserine decarboxylase | H+ + Phosphatidylserine (13-methyl-tetradecanoyl, iso-C15) => CO2 + Phosphatidylethanolamine (13-methyl-tetradecanoyl, iso-C15) | cytosol | 4.1.1.65 | SEE8A_RS25385 | -
G3PATI16: isohexadecanoyl-glycerol-3-phosphate O-acyltransferase | Glycerol 3-phosphate + H+ + fa6coa,Iso-C16:0 CoA Isohexadecanoyl-CoA => 1-isohexadecanoyl-sn-glycerol 3-phosphate (14-methyl-pentadecanoyl, iso-C16) + CoA | cytosol | 2.3.1.15 | (SEE8A_RS29390 or WP_001272784.1) or (SEE8A_RS33860 and SEE8A_RS31745) | -
ACOAAGPATI16: isohexadecanoyl-1-acylglycerol-3-phosphate O-acyltransferase | 1-isohexadecanoyl-sn-glycerol 3-phosphate (14-methyl-pentadecanoyl, iso-C16) + fa6coa,Iso-C16:0 CoA Isohexadecanoyl-CoA => CoA + H+ + 1,2-diisohexadecanoyl-sn-glycerol 3-phosphate (14-methyl-pentadecanoyl, iso-C16) | cytosol | 2.3.1.51 | SEE8A_RS33695 or WP_000965730.1 | -
DASYNI16: isohexadecanoyl-phosphatidate cytidylyltransferase | CTP + H+ + 1,2-diisohexadecanoyl-sn-glycerol 3-phosphate (14-methyl-pentadecanoyl, iso-C16) => CDP-1,2-diisohexadecanoylglycerol (14-methyl-pentadecanoyl, iso-C16) + Diphosphate | cytosol | 2.7.7.41 | SEE8A_RS35580 or WP_000922422.1 | -
PGSAI16: isohexadecanoyl-CDPdiacylglycerolsn-glycerol-3-phosphate 3-phosphatidyltransferase | CDP-1,2-diisohexadecanoylglycerol (14-methyl-pentadecanoyl, iso-C16) + Glycerol 3-phosphate => CMP + H+ + Phosphatidylglycerophosphate (14-methylpentadecanoyl, iso-C16) | cytosol | 2.7.8.5 | SEE8A_RS30680 or WP_001160192.1 | -
PGPPI16: isohexadecanoyl-Phosphatidylglycerophosphate phosphohydrolase | H2O + Phosphatidylglycerophosphate (14-methylpentadecanoyl, iso-C16) => Phosphatidylglycerol (14-methylpentadecanoyl, iso-C16) + phosphate | cytosol | 3.1.3.27 | (WP_000154063.1 or SEE8A_RS31345) or (WP_000948651.1 or SEE8A_RS41640) | -
PSSAI16: isohexadecanoyl-CDPdiacylglycerol-serine O-phosphatidyltransferase | CDP-1,2-diisohexadecanoylglycerol (14-methyl-pentadecanoyl, iso-C16) + L-serine => CMP + H+ + Phosphatidylserine (14-methyl-pentadecanoyl, iso-C16) | cytosol | 2.7.8.8 | SEE8A_RS31020 | -
PSDI16: isohexadecanoyl-phosphatidylserine decarboxylase | H+ + Phosphatidylserine (14-methyl-pentadecanoyl, iso-C16) => CO2 + Phosphatidylethanolamine (14-methyl-pentadecanoyl, iso-C16) | cytosol | 4.1.1.65 | SEE8A_RS25385 | -
G3PATI17: isoheptadecanoyl-glycerol-3-phosphate O-acyltransferase | Glycerol 3-phosphate + fa11coa, Iso-C17:0 CoA Isoheptadecanoyl-CoA => 1-isoheptadecanoyl-sn-glycerol 3-phosphate (15-methyl-hexadecanoyl, iso-C17) + CoA | cytosol | 2.3.1.15 | (WP_001272784.1 or SEE8A_RS29390) or (SEE8A_RS31745 and SEE8A_RS33860) | -
ACOAAGPATI17: isoheptadecanoyl-1-acylglycerol-3-phosphate O-acyltransferase | 1-isoheptadecanoyl-sn-glycerol 3-phosphate (15-methyl-hexadecanoyl, iso-C17) + fa11coa, Iso-C17:0 CoA Isoheptadecanoyl-CoA => CoA + 1,2-diisoheptadecanoyl-sn-glycerol 3-phosphate (15-methyl-hexadecanoyl, iso-C17) | cytosol | 2.3.1.51 | SEE8A_RS33695 or WP_000965730.1 | -
DASYNI17: isoheptadecanoyl-phosphatidate cytidylyltransferase | CTP + H+ + 1,2-diisoheptadecanoyl-sn-glycerol 3-phosphate (15-methyl-hexadecanoyl, iso-C17) => CDP-1,2-diisoheptadecanoylglycerol (15-methyl-hexadecanoyl, iso-C17) + Diphosphate | cytosol | 2.7.7.41 | SEE8A_RS35580 or WP_000922422.1 | -
PGSAI17: isoheptadecanoyl-CDPdiacylglycerolsn-glycerol-3-phosphate 3-phosphatidyltransferase | CDP-1,2-diisoheptadecanoylglycerol (15-methyl-hexadecanoyl, iso-C17) + Glycerol 3-phosphate => CMP + H+ + Phosphatidylglycerophosphate (15-methyl-hexadecanoyl, iso-C17) | cytosol | 2.7.8.5 | SEE8A_RS30680 or WP_001160192.1 | -
PGPPI17: isoheptadecanoyl-Phosphatidylglycerophosphate phosphohydrolase | H2O + Phosphatidylglycerophosphate (15-methyl-hexadecanoyl, iso-C17) => Phosphatidylglycerol (15-methyl-hexadecanoyl, iso-C17) + phosphate | cytosol | 3.1.3.27 | (WP_000154063.1 or SEE8A_RS31345) or (WP_000948651.1 or SEE8A_RS41640) | -
PSSAI17: isoheptadecanoyl-CDPdiacylglycerol-serine O-phosphatidyltransferase | CDP-1,2-diisoheptadecanoylglycerol (15-methyl-hexadecanoyl, iso-C17) + L-serine => CMP + H+ + Phosphatidylserine (15-methyl-hexadecanoyl, iso-C17) | cytosol | 2.7.8.8 | SEE8A_RS31020 | -
PSDI17: isoheptadecanoyl-phosphatidylserine decarboxylase | H+ + Phosphatidylserine (15-methyl-hexadecanoyl, iso-C17) => CO2 + Phosphatidylethanolamine (15-methyl-hexadecanoyl, iso-C17) | cytosol | 4.1.1.65 | SEE8A_RS25385 | -
G3PD1: Glycerol-3-Phosphate Dehydrogenase (NAD) | Glycerol 3-phosphate + NAD+ <=> Dihydroxyacetone phosphate + H+ + NADH | cytosol | 1.1.1.94 | SEE8A_RS43315 or SEE8A_RS43315 | -
ALKP: Alkaline Phosphatase | Dihydroxyacetone phosphate + H2O => glycerone + phosphate | cytosol | 3.1.3.1 | WP_000985570.1 or WP_000217902.1 | -
GPOAT: Acyl-CoA:glycerone-phosphate O-acyltransferase | Acyl coenzyme A + Dihydroxyacetone phosphate <=> 1-acylglycerone 3-phosphate(2-) + CoA + H+ | cytosol | - | WP_001122767.1 or SEE8A_RS29215 | -
G3PD2: glycerol-3-phosphate dehydrogenase (NADP) | Glycerol 3-phosphate + NADP+ => Dihydroxyacetone phosphate + H+ + NADPH | cytosol | 1.1.1.94 | SEE8A_RS43315 or SEE8A_RS43315 | -
G3PD5: glycerol-3-phosphate dehydrogenase (ubiquinone-8) | Glycerol 3-phosphate + Ubiquinone-8 => Dihydroxyacetone phosphate + Ubiquinol-8 | cytosol | 1.1.99.5 | WP_000448179.1 | -
G3PD6: glycerol-3-phosphate dehydrogenase (menaquinone-8) | Glycerol 3-phosphate + Menaquinone 8 => Dihydroxyacetone phosphate + Menaquinol 8 | cytosol | 1.1.99.5 | SEE8A_RS28835 or (SEE8A_RS42440 and (SEE8A_RS42445 or WP_000667146.1)) | -
G3PD7: glycerol-3-phosphate dehydrogenase (demethylmenaquinone-8) | 2-Demethylmenaquinone 8 + Glycerol 3-phosphate => 2-Demethylmenaquinol 8 + Dihydroxyacetone phosphate | cytosol | 1.1.99.5 | SEE8A_RS28835 or (SEE8A_RS42440 and (WP_000667146.1 or SEE8A_RS42445)) | -
G3PD8i: glycerol 3 phosphate dehydrogenase FAD irreversible | FAD + Glycerol 3-phosphate => Dihydroxyacetone phosphate + FADH2 | cytosol | - | (WP_000667146.1 or SEE8A_RS42445) or SEE8A_RS28835 or SEE8A_RS42440 or WP_000448179.1 | -
PSSA140: Phosphatidylserine syntase (n-C14:0) | CDP-1,2-ditetradecanoylglycerol + L-serine => CMP + H+ + phosphatidylserine (ditetradecanoyl, n-C14:0) | cytosol | 2.7.8.8 | SEE8A_RS31020 | -
PSD140: Phosphatidylserine decarboxylase (n-C14:0) | H+ + phosphatidylserine (ditetradecanoyl, n-C14:0) => CO2 + phosphatidylethanolamine (ditetradecanoyl, n-C14:0) | cytosol | 4.1.1.65 | SEE8A_RS25385 | -
ALAAH: N-Acyl-L-amino-acid amidohydrolase | N-Acyl-L-amino acid + H2O <=> R total + H+ + L-2-Amino acid | cytosol | - | WP_001277825.1 | -
CHCOAL: 6-carboxyhexanoate-CoA ligase | ATP + CoA + Pimelate => AMP + Pimeloyl-CoA + Diphosphate | cytosol | 6.2.1.14 | - | -
DAGK120: diacylglycerol kinase (n-C12:0) | 1,2-Diacyl-sn-glycerol (didodecanoyl, n-C12:0) + ATP => ADP + H+ + 1,2-didodecanoyl-sn-glycerol 3-phosphate | cytosol | 2.7.1.107 | WP_000002900.1 or SEE8A_RS29395 | -
DAGK140: diacylglycerol kinase (n-C14:0) | 1,2-Diacyl-sn-glycerol (ditetradecanoyl, n-C14:0) + ATP => ADP + H+ + 1,2-ditetradecanoyl-sn-glycerol 3-phosphate | cytosol | 2.7.1.107 | WP_000002900.1 or SEE8A_RS29395 | -
DAGK141: diacylglycerol kinase (n-C14:1) | 1,2-Diacyl-sn-glycerol (ditetradec-7-enoyl, n-C14:1) + ATP => ADP + H+ + 1,2-ditetradec-7-enoyl-sn-glycerol 3-phosphate | cytosol | 2.7.1.107 | WP_000002900.1 or SEE8A_RS29395 | -
DAGK160: diacylglycerol kinase (n-C16:0) | 1,2-Diacyl-sn-glycerol (dihexadecanoyl, n-C16:0) + ATP => ADP + H+ + 1,2-dihexadecanoyl-sn-glycerol 3-phosphate | cytosol | 2.7.1.107 | SEE8A_RS29395 or WP_000002900.1 | -
DAGK161: diacylglycerol kinase (n-C16:1) | 1,2-Diacyl-sn-glycerol (dihexadec-9-enoyl, n-C16:1) + ATP => ADP + H+ + 1,2-dihexadec-9-enoyl-sn-glycerol 3-phosphate | cytosol | 2.7.1.107 | WP_000002900.1 or SEE8A_RS29395 | -
DAGK180: diacylglycerol kinase (n-C18:0) | 1,2-Diacyl-sn-glycerol (dioctadecanoyl, n-C18:0) + ATP => ADP + H+ + 1,2-dioctadecanoyl-sn-glycerol 3-phosphate | cytosol | 2.7.1.107 | WP_000002900.1 or SEE8A_RS29395 | -
DAGK181: diacylglycerol kinase (n-C18:1) | 1,2-Diacyl-sn-glycerol (dioctadec-11-enoyl, n-C18:1) + ATP => ADP + H+ + 1,2-dioctadec-11-enoyl-sn-glycerol 3-phosphate | cytosol | 2.7.1.107 | WP_000002900.1 or SEE8A_RS29395 | -
EPCTX: Ethanolamine-Phosphate Cytidylyltransferase | (2-Aminoethyl)phosphonate + CTP + H+ => CMP-2-aminoethylphosphonate + Diphosphate | cytosol | 2.7.7.14 | SEE8A_RS35295 | -
GPDDA1: Glycerophosphodiester Phosphodiesterase (Glycerophosphocholine) | sn-Glycero-3-phosphocholine + H2O => Choline + Glycerol 3-phosphate + H+ | cytosol | 3.1.4.2, 3.1.4.46 | (SEE8A_RS33490 or WP_000858952.1 or WP_000073555.1) or SEE8A_RS42430 | -
CHOLDH: Choline dehydrogenase (NADP) | Choline + NADP+ <=> betaine aldehyde + H+ + NADPH | cytosol | - | WP_000864924.1 or SEE8A_RS36870 or WP_000152558.1 or SEE8A_RS45350 or SEE8A_RS24810 or WP_000645184.1 | -
HMR_0634: Phosphatidylcholine:Sterol O-Acyltransferase | cholesterol + Phosphatidylcholine => lysophosphatidylcholine + cholesterol ester | cytosol | 2.3.1.43 | WP_000118943.1 or SEE8A_RS38895 | -
LPCHOL23AM: Lysolecithin 2,3-acylmutase | 2-Acyl-Sn-Glycero-3-Phosphocholine <=> lysophosphatidylcholine | cytosol | - | SEE8A_RS37915 or WP_000071169.1 | -
IAHDGK: anteisoheptadecanoyl-Diacylglycerol kinase | 1,2-Dianteisoheptadecanoyl-sn-glycerol + ATP => ADP + H+ + 1,2-dianteisoheptadecanoyl-sn-glycerol 3-phosphate (14-methyl-hexadecanoyl, anteiso-C17) | cytosol | 2.7.1.107 | SEE8A_RS29395 or WP_000002900.1 | -
IAPDGK: anteisopentadecanoyl-Diacylglycerol kinase | 1,2-Dianteisopentadecanoyl-sn-glycerol + ATP => ADP + H+ + 1,2-dianteisopentadecanoyl-sn-glycerol 3-phosphate (12-methyl-tetradecanoyl, anteiso-C15) | cytosol | 2.7.1.107 | WP_000002900.1 or SEE8A_RS29395 | -
IHDGK: isoheptadecanoyl-Diacylglycerol kinase | 1,2-Diisoheptadecanoyl-sn-glycerol + ATP => ADP + H+ + 1,2-diisoheptadecanoyl-sn-glycerol 3-phosphate (15-methyl-hexadecanoyl, iso-C17) | cytosol | 2.7.1.107 | WP_000002900.1 or SEE8A_RS29395 | -
IHXDGK: isohexadecanoyl-Diacylglycerol kinase | 1,2-Diisohexadecanoyl-sn-glycerol + ATP => ADP + H+ + 1,2-diisohexadecanoyl-sn-glycerol 3-phosphate (14-methyl-pentadecanoyl, iso-C16) | cytosol | 2.7.1.107 | SEE8A_RS29395 or WP_000002900.1 | -
IPDGK: isopentadecanoyl-Diacylglycerol kinase | 1,2-Diisopentadecanoyl-sn-glycerol + ATP => ADP + H+ + 1,2-diisopentadecanoyl-sn-glycerol 3-phosphate (13-methyl-tetradecanoyl, iso-C15) | cytosol | 2.7.1.107 | SEE8A_RS29395 or WP_000002900.1 | -
ITDGK: isotetradecanoyl-Diacylglycerol kinase | 1,2-Diisotetradecanoyl-sn-glycerol + ATP => ADP + H+ + 1,2-diisotetradecanoyl-sn-glycerol 3-phosphate (12-methyl-tridecanoyl, iso-C14) | cytosol | 2.7.1.107 | WP_000002900.1 or SEE8A_RS29395 | -
LPLIPAL1E120: Lysophospholipase L1 (2-acylglycerophosphoethanolamine, n-C12:0) | 1-Acyl-sn-glycero-3-phosphoethanolamine (n-C12:0) + H2O => laurate + sn-Glycero-3-phosphoethanolamine + H+ | cytosol | 3.1.1.5 | WP_000487682.1 or SEE8A_RS43070 | -
GPDDA2: Glycerophosphodiester phosphodiesterase (Glycerophosphoethanolamine) | sn-Glycero-3-phosphoethanolamine + H2O => Ethanolamine + Glycerol 3-phosphate + H+ | cytosol | 3.1.4.46 | (SEE8A_RS33490 or WP_000073555.1 or WP_000858952.1) or SEE8A_RS42430 | -
LPLIPAL1E140: Lysophospholipase L1 (2-acylglycerophosphoethanolamine, n-C14:0) | 1-Acyl-sn-glycero-3-phosphoethanolamine (n-C14:0) + H2O => sn-Glycero-3-phosphoethanolamine + H+ + tetradecanoate (n-C14:0) | cytosol | 3.1.1.5 | SEE8A_RS43070 or WP_000487682.1 | -
LPLIPAL1E141: Lysophospholipase L1 (2-acylglycerophosphoethanolamine, n-C14:1) | 1-Acyl-sn-glycero-3-phosphoethanolamine (n-C14:1) + H2O => sn-Glycero-3-phosphoethanolamine + H+ + tetradecenoate (n-C14:1) | cytosol | 3.1.1.5 | WP_000487682.1 or SEE8A_RS43070 | -
LPLIPAL1E160: Lysophospholipase L1 (2-acylglycerophosphoethanolamine, n-C16:0) | 1-Acyl-sn-glycero-3-phosphoethanolamine (n-C16:0) + H2O => sn-Glycero-3-phosphoethanolamine + H+ + Hexadecanoate (n-C16:0) | cytosol | 3.1.1.5 | SEE8A_RS43070 or WP_000487682.1 | -
LPLIPAL1E161: Lysophospholipase L1 (2-acylglycerophosphoethanolamine, n-C16:1) | 1-Acyl-sn-glycero-3-phosphoethanolamine (n-C16:1) + H2O => sn-Glycero-3-phosphoethanolamine + H+ + Hexadecenoate (n-C16:1) | cytosol | 3.1.1.5 | WP_000487682.1 or SEE8A_RS43070 | -
LPLIPAL1E180: Lysophospholipase L1 (2-acylglycerophosphoethanolamine, n-C18:0) | 1-Acyl-sn-glycero-3-phosphoethanolamine (n-C18:0) + H2O => sn-Glycero-3-phosphoethanolamine + H+ + octadecanoate (n-C18:0) | cytosol | 3.1.1.5 | SEE8A_RS43070 or WP_000487682.1 | -
LPLIPAL1E181: Lysophospholipase L1 (2-acylglycerophosphoethanolamine, n-C18:1) | 1-Acyl-sn-glycero-3-phosphoethanolamine (n-C18:1) + H2O => sn-Glycero-3-phosphoethanolamine + H+ + octadecenoate (n-C18:1) | cytosol | 3.1.1.5 | WP_000487682.1 or SEE8A_RS43070 | -
LPLIPAL1G120: Lysophospholipase L1 (2-acylglycerophosphoglycerol, n-C12:0) | 1-Acyl-sn-glycero-3-phosphoglycerol (n-C12:0) + H2O => laurate + Glycerophosphoglycerol + H+ | cytosol | 3.1.1.5 | SEE8A_RS43070 or WP_000487682.1 | -
GPDDA4: Glycerophosphodiester phosphodiesterase (Glycerophosphoglycerol) | Glycerophosphoglycerol + H2O => Glycerol 3-phosphate + Glycerol + H+ | cytosol | 3.1.4.46 | (SEE8A_RS33490 or WP_000073555.1 or WP_000858952.1) or SEE8A_RS42430 | -
LPLIPAL1G140: Lysophospholipase L1 (2-acylglycerophosphoglycerol, n-C14:0) | 1-Acyl-sn-glycero-3-phosphoglycerol (n-C14:0) + H2O => Glycerophosphoglycerol + H+ + tetradecanoate (n-C14:0) | cytosol | 3.1.1.5 | WP_000487682.1 or SEE8A_RS43070 | -
LPLIPAL1G141: Lysophospholipase L1 (2-acylglycerophosphoglycerol, n-C14:1) | 1-Acyl-sn-glycero-3-phosphoglycerol (n-C14:1) + H2O => Glycerophosphoglycerol + H+ + tetradecenoate (n-C14:1) | cytosol | 3.1.1.5 | SEE8A_RS43070 or WP_000487682.1 | -
LPLIPAL1G160: Lysophospholipase L1 (2-acylglycerophosphoglycerol, n-C16:0) | 1-Acyl-sn-glycero-3-phosphoglycerol (n-C16:0) + H2O => Glycerophosphoglycerol + H+ + Hexadecanoate (n-C16:0) | cytosol | 3.1.1.5 | SEE8A_RS43070 or WP_000487682.1 | -
LPLIPAL1G161: Lysophospholipase L1 (2-acylglycerophosphoglycerol, n-C16:1) | 1-Acyl-sn-glycero-3-phosphoglycerol (n-C16:1) + H2O => Glycerophosphoglycerol + H+ + Hexadecenoate (n-C16:1) | cytosol | 3.1.1.5 | WP_000487682.1 or SEE8A_RS43070 | -
LPLIPAL1G180: Lysophospholipase L1 (2-acylglycerophosphoglycerol, n-C18:0) | 1-Acyl-sn-glycero-3-phosphoglycerol (n-C18:0) + H2O => Glycerophosphoglycerol + H+ + octadecanoate (n-C18:0) | cytosol | 3.1.1.5 | WP_000487682.1 or SEE8A_RS43070 | -
LPLIPAL1G181: Lysophospholipase L1 (2-acylglycerophosphoglycerol, n-C18:1) | 1-Acyl-sn-glycero-3-phosphoglycerol (n-C18:1) + H2O => Glycerophosphoglycerol + H+ + octadecenoate (n-C18:1) | cytosol | 3.1.1.5 | WP_000487682.1 or SEE8A_RS43070 | -
LPLIPAL2A120: Lysophospholipase L2 (2-acylglycerophosphotidate, n-C12:0) | 2-dodecanoyl-sn-glycerol 3-phosphate + H2O => laurate + Glycerol 3-phosphate + 2 H+ | cytosol | 3.1.1.5 | SEE8A_RS43070 or WP_000487682.1 | -
LPLIPAL2A140: Lysophospholipase L2 (2-acylglycerophosphotidate, n-C14:0) | 2-tetradecanoyl-sn-glycerol 3-phosphate + H2O => Glycerol 3-phosphate + 2 H+ + tetradecanoate (n-C14:0) | cytosol | 3.1.1.5 | SEE8A_RS43070 or WP_000487682.1 | -
LPLIPAL2A141: Lysophospholipase L2 (2-acylglycerophosphotidate, n-C14:1) | 2-tetradec-7-enoyl-sn-glycerol 3-phosphate + H2O => Glycerol 3-phosphate + 2 H+ + tetradecenoate (n-C14:1) | cytosol | 3.1.1.5 | WP_000487682.1 or SEE8A_RS43070 | -
LPLIPAL2A160: Lysophospholipase L2 (2-acylglycerophosphotidate, n-C16:0) | 2-hexadecanoyl-sn-glycerol 3-phosphate + H2O => Glycerol 3-phosphate + 2 H+ + Hexadecanoate (n-C16:0) | cytosol | 3.1.1.5 | SEE8A_RS43070 or WP_000487682.1 | -
LPLIPAL2A161: Lysophospholipase L2 (2-acylglycerophosphotidate, n-C16:1) | 2-hexadec-9-enoyl-sn-glycerol 3-phosphate + H2O => Glycerol 3-phosphate + 2 H+ + Hexadecenoate (n-C16:1) | cytosol | 3.1.1.5 | SEE8A_RS43070 or WP_000487682.1 | -
LPLIPAL2A180: Lysophospholipase L2 (2-acylglycerophosphotidate, n-C18:0) | 2-octadecanoyl-sn-glycerol 3-phosphate + H2O => Glycerol 3-phosphate + 2 H+ + octadecanoate (n-C18:0) | cytosol | 3.1.1.5 | SEE8A_RS43070 or WP_000487682.1 | -
LPLIPAL2A181: Lysophospholipase L2 (2-acylglycerophosphotidate, n-C18:1) | 2-octadec-11-enoyl-sn-glycerol 3-phosphate + H2O => Glycerol 3-phosphate + 2 H+ + octadecenoate (n-C18:1) | cytosol | 3.1.1.5 | SEE8A_RS43070 or WP_000487682.1 | -
LPLIPAL2E120: Lysophospholipase L2 (2-acylglycerophosphoethanolamine, n-C12:0) | 2-Acyl-sn-glycero-3-phosphoethanolamine (n-C12:0) + H2O => laurate + sn-Glycero-3-phosphoethanolamine + H+ | cytosol | 3.1.1.5 | SEE8A_RS43070 or WP_000487682.1 | -
LPLIPAL2E140: Lysophospholipase L2 (2-acylglycerophosphoethanolamine, n-C14:0) | 2-Acyl-sn-glycero-3-phosphoethanolamine (n-C14:0) + H2O => sn-Glycero-3-phosphoethanolamine + H+ + tetradecanoate (n-C14:0) | cytosol | 3.1.1.5 | SEE8A_RS43070 or WP_000487682.1 | -
LPLIPAL2E141: Lysophospholipase L2 (2-acylglycerophosphoethanolamine, n-C14:1) | 2-Acyl-sn-glycero-3-phosphoethanolamine (n-C14:1) + H2O => sn-Glycero-3-phosphoethanolamine + H+ + tetradecenoate (n-C14:1) | cytosol | 3.1.1.5 | SEE8A_RS43070 or WP_000487682.1 | -
LPLIPAL2E160: Lysophospholipase L2 (2-acylglycerophosphoethanolamine, n-C16:0) | 2-Acyl-sn-glycero-3-phosphoethanolamine (n-C16:0) + H2O => sn-Glycero-3-phosphoethanolamine + H+ + Hexadecanoate (n-C16:0) | cytosol | 3.1.1.5 | SEE8A_RS43070 or WP_000487682.1 | -
LPLIPAL2E161: Lysophospholipase L2 (2-acylglycerophosphoethanolamine, n-C16:1) | 2-Acyl-sn-glycero-3-phosphoethanolamine (n-C16:1) + H2O => sn-Glycero-3-phosphoethanolamine + H+ + Hexadecenoate (n-C16:1) | cytosol | 3.1.1.5 | WP_000487682.1 or SEE8A_RS43070 | -
LPLIPAL2E180: Lysophospholipase L2 (2-acylglycerophosphoethanolamine, n-C18:0) | 2-Acyl-sn-glycero-3-phosphoethanolamine (n-C18:0) + H2O => sn-Glycero-3-phosphoethanolamine + H+ + octadecanoate (n-C18:0) | cytosol | 3.1.1.5 | WP_000487682.1 or SEE8A_RS43070 | -
LPLIPAL2E181: Lysophospholipase L2 (2-acylglycerophosphoethanolamine, n-C18:1) | 2-Acyl-sn-glycero-3-phosphoethanolamine (n-C18:1) + H2O => sn-Glycero-3-phosphoethanolamine + H+ + octadecenoate (n-C18:1) | cytosol | 3.1.1.5 | SEE8A_RS43070 or WP_000487682.1 | -
LPLIPAL2G120: Lysophospholipase L2 (2-acylglycerophosphoglycerol, n-C12:0) | 2-Acyl-sn-glycero-3-phosphoglycerol (n-C12:0) + H2O => laurate + Glycerophosphoglycerol + H+ | cytosol | 3.1.1.5 | WP_000487682.1 or SEE8A_RS43070 | -
LPLIPAL2G140: Lysophospholipase L2 (2-acylglycerophosphoglycerol, n-C14:0) | 2-Acyl-sn-glycero-3-phosphoglycerol (n-C14:0) + H2O => Glycerophosphoglycerol + H+ + tetradecanoate (n-C14:0) | cytosol | 3.1.1.5 | WP_000487682.1 or SEE8A_RS43070 | -
LPLIPAL2G141: Lysophospholipase L2 (2-acylglycerophosphoglycerol, n-C14:1) | 2-Acyl-sn-glycero-3-phosphoglycerol (n-C14:1) + H2O => Glycerophosphoglycerol + H+ + tetradecenoate (n-C14:1) | cytosol | 3.1.1.5 | WP_000487682.1 or SEE8A_RS43070 | -
LPLIPAL2G160: Lysophospholipase L2 (2-acylglycerophosphoglycerol, n-C16:0) | 2-Acyl-sn-glycero-3-phosphoglycerol (n-C16:0) + H2O => Glycerophosphoglycerol + H+ + Hexadecanoate (n-C16:0) | cytosol | 3.1.1.5 | WP_000487682.1 or SEE8A_RS43070 | -
LPLIPAL2G161: Lysophospholipase L2 (2-acylglycerophosphoglycerol, n-C16:1) | 2-Acyl-sn-glycero-3-phosphoglycerol (n-C16:1) + H2O => Glycerophosphoglycerol + H+ + Hexadecenoate (n-C16:1) | cytosol | 3.1.1.5 | WP_000487682.1 or SEE8A_RS43070 | -
LPLIPAL2G180: Lysophospholipase L2 (2-acylglycerophosphoglycerol, n-C18:0) | 2-Acyl-sn-glycero-3-phosphoglycerol (n-C18:0) + H2O => Glycerophosphoglycerol + H+ + octadecanoate (n-C18:0) | cytosol | 3.1.1.5 | WP_000487682.1 or SEE8A_RS43070 | -
LPLIPAL2G181: Lysophospholipase L2 (2-acylglycerophosphoglycerol, n-C18:1) | 2-Acyl-sn-glycero-3-phosphoglycerol (n-C18:1) + H2O => Glycerophosphoglycerol + H+ + octadecenoate (n-C18:1) | cytosol | 3.1.1.5 | SEE8A_RS43070 or WP_000487682.1 | -
SERPEAPH: Serine-phosphoethanolamine ethanolaminephosphohydrolase | H2O + Serine phosphoethanolamine <=> O-phosphonatoethanaminium(1-) + H+ + L-serine | cytosol | - | SEE8A_RS33745 | -
PETHCT: Phosphoethanolamine Cytidyltransferase | CTP + O-phosphonatoethanaminium(1-) + H+ => CDP-ethanolamine(1-) + Diphosphate | cytosol | 2.7.7.14 | SEE8A_RS35295 | -
AGLPET: Alkyl Acylglycerol Phosphoethanolamine Transferase | 1-alkyl 2-acylglycerol + CDP-ethanolamine(1-) + H+ => 1-alkyl 2-acylglycerol 3-phosphoethanolamine + CMP + H2O | cytosol | - | WP_000964141.1 or SEE8A_RS44720 | -
r0480: S-Adenosyl-L-Methionine:Ethanolamine-Phosphate N-Methyltransferase | S-Adenosyl-L-methionine + O-phosphonatoethanaminium(1-) <=> N-methylethanolaminium phosphate(1-) + S-Adenosyl-L-homocysteine + H+ | cytosol | 2.1.1.103 | WP_000138962.1 | -
MEAPCT: CTP:N-methylethanolamine-phosphate cytidylyltransferase | N-methylethanolaminium phosphate(1-) + CTP + H+ <=> CDP-N-methylethanolamine + Diphosphate | cytosol | - | SEE8A_RS38500 or WP_000741653.1 | -